A KEGG organism pathway
Organism: Devosia sp. D6-9 (Prokaryotes > Bacteria > Alphaproteobacteria > Devosia)
Genes are placed on KEGG's reference pathway by orthology. The organism may not use every step.
Only part of this genome's gene assignments is listed here.

Reactions:
- 3,4-Dihydroxybenzoate => 3-Carboxy-cis,cis-muconate. 3,4-Dihydroxybenzoate + Oxygen <=> 3-Carboxy-cis,cis-muconate (R01631, EC 1.13.11.3). Catalysed by protocatechuate 3,4-dioxygenase, alpha subunit: pcaG (GHV40_12005); protocatechuate 3,4-dioxygenase, beta subunit: pcaH (GHV40_12010).

Name of this pathway: Polycyclic aromatic hydrocarbon degradation - Devosia sp. D6-9
KEGG pathway devd00624
Class: Metabolism > Xenobiotics biodegradation and metabolism
